One subsystem of Mergem of draft translated to metanetx (mergem v1.1.0) (natJimenez/eukaryo_methods), a genome-scale metabolic model of an organism or community that the file does not name: 20 reactions and 17 genes.
The model file names no subsystems; reactions are grouped by the subsystem or pathway that their identifiers have in BiGG, VMH, KEGG or MetaCyc, so a group may be only a fragment of its pathway.

reaction | equation | compartment | EC | gene rule | PMID
ceramide glucosyltransferase | UDP-α-D-glucose + a sphingosine ceramide => a β-D-glucosyl-N-acylsphingosine + UDP + H+ | cytosol | - | gp_EGW__ZERO____ZERO____SIX____SIX____ZERO______FOUR____SIX______ONE__ or gp_EGW__ZERO____FIVE____THREE____ONE____EIGHT______FOUR____SIX______ONE__ | -
glucosylceramide β-1,4-galactosyltransferase | UDP-α-D-galactose + a β-D-glucosyl-N-acylsphingosine => a lactosylceramide + H+ + UDP | cytosol | - | gp_EGW__ZERO____EIGHT____SEVEN____SEVEN____FIVE______FOUR____SIX______ONE__ or gp_EGW__ZERO____FIVE____FIVE____ZERO____NINE______FOUR____SIX______ONE__ | -
lactosylceramide α-2,6-sialyltransferase | CMP-N-acetyl-β-neuraminate + a lactosylceramide => an N-acetyl-α-neuraminyl-(2→6)-β-galactosyl-(1→4)-β-D-glucosyl-(1↔1)-ceramide + CMP + H+ | cytosol | - | gp_EGV__NINE____EIGHT____EIGHT____ONE____EIGHT______FOUR____SIX______ONE__ or gp_EGW__ZERO____ONE____NINE____EIGHT____ONE______FOUR____SIX______ONE__ | -
lactosylceramide α-2,3-sialyltransferase | CMP-N-acetyl-β-neuraminate + a lactosylceramide => a ganglioside GM3 + CMP + H+ | cytosol | - | gp_EGW__ONE____TWO____FOUR____THREE____TWO______FOUR____SIX______ONE__ | -
ganglioside GM3 β-1,4 N-acetylgalactosaminyltransferase | a ganglioside GM3 + UDP-N-acetyl-α-D-galactosamine => a ganglioside GM2 + H+ + UDP | cytosol | - | gp_EGW__ZERO____ONE____SEVEN____SIX____FOUR______FOUR____SIX______ONE__ or gp_EGW__ZERO____TWO____TWO____EIGHT____FOUR______FOUR____SIX______ONE__ | -
ganglioside GM2 β-1,3-galactosyltransferase | UDP-α-D-galactose + a ganglioside GM2 => a ganglioside GM1a + H+ + UDP | cytosol | - | gp_EGW__ONE____THREE____THREE____ONE____TWO______FOUR____SIX______ONE__ | -
monosialoganglioside sialyltransferase | CMP-N-acetyl-β-neuraminate + a ganglioside GM1a => a ganglioside GD1a + CMP + H+ | cytosol | - | gp_EGW__ZERO____NINE____FIVE____ONE____FIVE______FOUR____SIX______ONE__ or gp_EGW__ONE____ONE____ONE____TWO____FIVE______FOUR____SIX______ONE__ or gp_EGW__ZERO____FOUR____ONE____ONE____FIVE______FOUR____SIX______ONE__ | -
ganglioside GD1a α-2,8-sialyltransferase | CMP-N-acetyl-β-neuraminate + a ganglioside GD1a => a ganglioside GT1a + CMP + H+ | cytosol | - | gp_EGW__ZERO____ZERO____FIVE____SIX____TWO______FOUR____SIX______ONE__ or gp_EGW__ZERO____TWO____ZERO____FIVE____FOUR______FOUR____SIX______ONE__ | -
ganglioside GM3 α-2,8-sialyltransferase | CMP-N-acetyl-β-neuraminate + a ganglioside GM3 => a ganglioside GD3 + CMP + H+ | cytosol | - | gp_EGW__ZERO____ZERO____FIVE____SIX____TWO______FOUR____SIX______ONE__ or gp_EGW__ZERO____TWO____ZERO____FIVE____FOUR______FOUR____SIX______ONE__ | -
ganglioside GD3 β-1,4 N-acetylgalactosaminyltransferase | UDP-N-acetyl-α-D-galactosamine + a ganglioside GD3 => a ganglioside GD2 + H+ + UDP | cytosol | - | gp_EGW__ZERO____ONE____SEVEN____SIX____FOUR______FOUR____SIX______ONE__ or gp_EGW__ZERO____TWO____TWO____EIGHT____FOUR______FOUR____SIX______ONE__ | -
ganglioside GD2 β-1,3-galactosyltransferase | UDP-α-D-galactose + a ganglioside GD2 => a ganglioside GD1b + UDP + H+ | cytosol | - | gp_EGW__ONE____THREE____THREE____ONE____TWO______FOUR____SIX______ONE__ | -
ganglioside GD3 α-2,8-sialyltransferase | CMP-N-acetyl-β-neuraminate + a ganglioside GD3 => a ganglioside GT3 + CMP + H+ | cytosol | - | gp_EGW__ZERO____ZERO____FIVE____SIX____TWO______FOUR____SIX______ONE__ or gp_EGW__ZERO____TWO____ZERO____FIVE____FOUR______FOUR____SIX______ONE__ | -
ganglioside GT3 β-1,4 N-acetylgalactosaminyltransferase | UDP-N-acetyl-α-D-galactosamine + a ganglioside GT3 => a ganglioside GT2 + H+ + UDP | cytosol | - | gp_EGW__ZERO____ONE____SEVEN____SIX____FOUR______FOUR____SIX______ONE__ or gp_EGW__ZERO____TWO____TWO____EIGHT____FOUR______FOUR____SIX______ONE__ | -
ganglioside GT2 β-1,3-galactosyltransferase | UDP-α-D-galactose + a ganglioside GT2 => a ganglioside GT1c + UDP + H+ | cytosol | - | gp_EGW__ONE____THREE____THREE____ONE____TWO______FOUR____SIX______ONE__ | -
lactosylceramide β-1,4 N-acetylgalactosaminyltransferase | UDP-N-acetyl-α-D-galactosamine + a lactosylceramide => a ganglioside GA2 + H+ + UDP | cytosol | - | gp_EGW__ZERO____ONE____SEVEN____SIX____FOUR______FOUR____SIX______ONE__ or gp_EGW__ZERO____TWO____TWO____EIGHT____FOUR______FOUR____SIX______ONE__ | -
ganglioside GA2 β-1,3-galactosyltransferase | UDP-α-D-galactose + a ganglioside GA2 => UDP + H+ + a ganglioside GA1 | cytosol | - | gp_EGW__ONE____THREE____THREE____ONE____TWO______FOUR____SIX______ONE__ | -
ganglioside GA1 α-2,3-sialyltransferase | CMP-N-acetyl-β-neuraminate + a ganglioside GA1 => a ganglioside GM1b + CMP + H+ | cytosol | - | gp_EGW__ZERO____NINE____FIVE____ONE____FIVE______FOUR____SIX______ONE__ or gp_EGW__ONE____ZERO____EIGHT____FOUR____ONE______FOUR____SIX______ONE__ or gp_EGW__ONE____FOUR____FIVE____SEVEN____NINE______FOUR____SIX______ONE__ or gp_EGW__ONE____ONE____ONE____TWO____FIVE______FOUR____SIX______ONE__ or gp_EGW__ZERO____FOUR____ONE____ONE____FIVE______FOUR____SIX______ONE__ | -
ganglioside GM1b α-2,8-sialyltransferase | CMP-N-acetyl-β-neuraminate + a ganglioside GM1b => a ganglioside GD1c + CMP + H+ | cytosol | - | gp_EGW__ZERO____ZERO____FIVE____SIX____TWO______FOUR____SIX______ONE__ or gp_EGW__ZERO____TWO____ZERO____FIVE____FOUR______FOUR____SIX______ONE__ | -
ganglioside GT1b α-2,8-sialyltransferase | CMP-N-acetyl-β-neuraminate + a ganglioside GT1b => a ganglioside GQ1b + CMP + H+ | cytosol | - | gp_EGW__ZERO____ZERO____FIVE____SIX____TWO______FOUR____SIX______ONE__ or gp_EGW__ZERO____TWO____ZERO____FIVE____FOUR______FOUR____SIX______ONE__ | -
ganglioside GQ1c α-2,8-sialyltransferase | CMP-N-acetyl-β-neuraminate + a ganglioside GQ1c => a ganglioside GP1c + CMP + H+ | cytosol | - | gp_EGW__ZERO____ZERO____FIVE____SIX____TWO______FOUR____SIX______ONE__ or gp_EGW__ZERO____TWO____ZERO____FIVE____FOUR______FOUR____SIX______ONE__ | -

Subsystem: ganglio-series glycosphingolipids biosynthesis